# Histidine metabolism - Pseudomonas syringae pv. tagetis
KEGG pathway psyi00340
Organism: Pseudomonas syringae pv. tagetis (Prokaryotes > Bacteria > other Gammaproteobacteria > Pseudomonas)
The steps and any description are KEGG's general ones. This genome's genes are matched to them by orthology.
Class: Metabolism > Amino acid metabolism

[Histidine biosynthesis, PRPP => histidine (module M00026, complete in this genome)]
(1) 5-Phospho-alpha-D-ribose 1-diphosphate <=> 1-(5-Phospho-D-ribosyl)-ATP. 1-(5-Phospho-D-ribosyl)-ATP + Diphosphate <=> ATP + 5-Phospho-alpha-D-ribose 1-diphosphate (R01071, EC 2.4.2.17). Catalysed by ATP phosphoribosyltransferase: hisG (MME58_21120); ATP phosphoribosyltransferase regulatory subunit: MME58_02525.
(2) 1-(5-Phospho-D-ribosyl)-ATP => Phosphoribosyl-AMP. 1-(5-Phospho-D-ribosyl)-ATP + H2O <=> Phosphoribosyl-AMP + Diphosphate (R04035, EC 3.6.1.31). Catalysed by phosphoribosyl-ATP pyrophosphohydrolase: MME58_01530.
(3) Phosphoribosyl-AMP => 5-(5-Phospho-D-ribosylaminoformimino)-1-(5-phosphoribosyl)-imidazole-4-carboxamide. Phosphoribosyl-AMP + H2O <=> 5-(5-Phospho-D-ribosylaminoformimino)-1-(5-phosphoribosyl)-imidazole-4-carboxamide (R04037, EC 3.5.4.19). Catalysed by phosphoribosyl-AMP cyclohydrolase: hisI (MME58_01535).
(4) 5-(5-Phospho-D-ribosylaminoformimino)-1-(5-phosphoribosyl)-imidazole-4-carboxamide <=> N-(5'-Phospho-D-1'-ribulosylformimino)-5-amino-1-(5''-phospho-D-ribosyl)-4-imidazolecarboxamide (R04640, EC 5.3.1.16). Catalysed by phosphoribosylformimino-5-aminoimidazole carboxamide ribotide isomerase: hisA (MME58_25005).
(5) N-(5'-Phospho-D-1'-ribulosylformimino)-5-amino-1-(5''-phospho-D-ribosyl)-4-imidazolecarboxamide => D-erythro-1-(Imidazol-4-yl)glycerol 3-phosphate. N-(5'-Phospho-D-1'-ribulosylformimino)-5-amino-1-(5''-phospho-D-ribosyl)-4-imidazolecarboxamide + L-Glutamine <=> D-erythro-1-(Imidazol-4-yl)glycerol 3-phosphate + 1-(5'-Phosphoribosyl)-5-amino-4-imidazolecarboxamide + L-Glutamate (R04558, EC 4.3.2.10). Catalysed by imidazole glycerol-phosphate synthase subunit HisF: hisF (MME58_25000); imidazole glycerol-phosphate synthase subunit HisH: hisH (MME58_25015).
(6) D-erythro-1-(Imidazol-4-yl)glycerol 3-phosphate => 3-(Imidazol-4-yl)-2-oxopropyl phosphate. D-erythro-1-(Imidazol-4-yl)glycerol 3-phosphate <=> 3-(Imidazol-4-yl)-2-oxopropyl phosphate + H2O (R03457, EC 4.2.1.19). Catalysed by imidazoleglycerol-phosphate dehydratase: hisB (MME58_25020).
(7) 3-(Imidazol-4-yl)-2-oxopropyl phosphate <=> L-Histidinol phosphate. L-Histidinol phosphate + 2-Oxoglutarate <=> 3-(Imidazol-4-yl)-2-oxopropyl phosphate + L-Glutamate (R03243, EC 2.6.1.9). Catalysed by histidinol-phosphate aminotransferase: hisC (MME58_21110).
(8) L-Histidinol phosphate => L-Histidinol. Reaction R03013. No gene is listed for this step.
(9) L-Histidinol => L-Histidinal. L-Histidinol + NAD+ <=> L-Histidinal + NADH + H+ (R03012, EC 1.1.1.23). Catalysed by histidinol dehydrogenase: hisD (MME58_21115).
(10) L-Histidinal => L-Histidine. L-Histidinal + H2O + NAD+ <=> L-Histidine + NADH + H+ (R01163, EC 1.1.1.23). Catalysed by histidinol dehydrogenase: hisD.

[Histidine degradation, histidine => N-formiminoglutamate => glutamate (module M00045, complete in this genome)]
(1) L-Histidine => Urocanate. L-Histidine <=> Urocanate + Ammonia (R01168, EC 4.3.1.3). Catalysed by histidine ammonia-lyase: MME58_01790, MME58_24725, hutH (MME58_24730).
(2) Urocanate => 4-Imidazolone-5-propanoate. 4-Imidazolone-5-propanoate <=> Urocanate + H2O (R02914, EC 4.2.1.49). Catalysed by urocanate hydratase: hutU (MME58_24705).
(3) 4-Imidazolone-5-propanoate => N-Formimino-L-glutamate. 4-Imidazolone-5-propanoate + H2O <=> N-Formimino-L-glutamate (R02288, EC 3.5.2.7). Catalysed by imidazolonepropionase: hutI (MME58_24740).
(4) N-Formimino-L-glutamate => N-Formyl-L-glutamate. N-Formimino-L-glutamate + H2O <=> N-Formyl-L-glutamate + Ammonia (R02286, EC 3.5.3.13). Catalysed by formimidoylglutamate deiminase: MME58_01445.
(5) N-Formyl-L-glutamate => L-Glutamate. N-Formyl-L-glutamate + H2O <=> Formate + L-Glutamate (R00525, EC 3.5.1.68). Catalysed by N-formylglutamate deformylase: hutG (MME58_24745).

[Further reactions]
Imidazole-4-acetaldehyde => Imidazole-4-acetate. Imidazole-4-acetaldehyde + NAD+ + H2O <=> Imidazole-4-acetate + NADH + H+ (R04065, EC 1.2.1.3). Catalysed by aldehyde dehydrogenase (NAD+): MME58_17420, MME58_18085.
N-Methylhistamine => Methylimidazole acetaldehyde. N-Methylhistamine + H2O + Oxygen <=> Methylimidazole acetaldehyde + Ammonia + Hydrogen peroxide (R04674, EC 1.4.3.4). Catalysed by monoamine oxidase: MME58_01910, MME58_14715.

[Modules complete in this genome]
Histidine biosynthesis, PRPP => histidine (M00026)
Histidine degradation, histidine => N-formiminoglutamate => glutamate (M00045)
